Lactobacillus johnsonii strain UMNLJ114 (Tjmoutinho/Lactobacillus): Propanoate metabolism
Organism: Lactobacillus johnsonii
5 reactions and 8 genes.
The model file names no subsystems; reactions are grouped by the subsystem or pathway that their identifiers have in BiGG, VMH, KEGG or MetaCyc, so a group may be only a fragment of its pathway.

reaction | equation | compartment | EC | gene rule | PMID
Malonyl-CoA:pyruvate carboxytransferase | Pyruvate + Malonyl-CoA <=> Acetyl-CoA + Oxaloacetate | cytosol | 2.1.3.1 | 33959_._337_._peg_._1535 | -
(S)-2-Methyl-3-oxopropanoyl-CoA:pyruvate carboxyltransferase | Pyruvate + D-methylmalonyl-CoA <=> Oxaloacetate + Propionyl-CoA | cytosol | 2.1.3.1 | 33959_._337_._peg_._1535 | -
propanoyl-CoA:phosphate propanoyltransferase | Phosphate + Propionyl-CoA <=> CoA + Propionyl phosphate | cytosol | 2.3.1.-, 2.3.1.222, 2.3.1.8 | 33959_._337_._peg_._460 | -
ATP:propanoate phosphotransferase | ATP + Propionate <=> ADP + Propionyl phosphate | cytosol | 2.7.2.1, 2.7.2.15 | 33959_._337_._peg_._488 or 33959_._337_._peg_._690 | -
2-Hydroxybutyrate:NAD+ oxidoreductase | NAD + 2-Hydroxybutyrate <=> NADH + H+ + 2-Oxobutyrate | cytosol | 1.1.1.27 | 33959_._337_._peg_._1650 or 33959_._337_._peg_._2007 or 33959_._337_._peg_._233 or 33959_._337_._peg_._66 | -

Genes: 33959_._337_._peg_._1535, 33959_._337_._peg_._460, 33959_._337_._peg_._488, 33959_._337_._peg_._690, 33959_._337_._peg_._1650, 33959_._337_._peg_._2007, 33959_._337_._peg_._233, 33959_._337_._peg_._66